Shigella flexneri 2a str. 2457T SEED model (ModelSEED/ProjectNotebooks): KDO2-Lipid A biosynthesis
Organism: Shigella flexneri 2a str. 2457T
15 reactions and 15 genes.

1. (R)-3-Hydroxytetradecanoly-[acyl-carrier-protein]:UDP-N-acetyl-, EC 2.3.1.129
   UDP-N-acetylglucosamine + HMA -> UDP-3-O-(beta-hydroxymyristoyl)-N-acetylglucosamine + ACP  (cytosol)
   Genes: peg.167

2. UDP-3-O-acetylglucosamine deacetylase, EC 3.5.1.-
   H2O + UDP-3-O-(beta-hydroxymyristoyl)-N-acetylglucosamine <-> Acetate + UDP-3-O-(beta-hydroxymyristoyl)-D-glucosamine  (cytosol)
   Genes: peg.92

3. UDP-3-O-(3-hydroxymyristoyl)glucosamine acyltransferase, EC 2.3.1.-
   UDP-3-O-(beta-hydroxymyristoyl)-D-glucosamine + HMA -> H+ + UDP-2,3-bis(3-hydroxytetradecanoyl)glucosamine + ACP  (cytosol)
   Genes: peg.165

4. UDP-2,3-bis(3-hydroxytetradecanoyl)-beta-D-glucosamine:2,3-bis-(3-, EC 2.4.1.182
   UDP-2,3-bis(3-hydroxytetradecanoyl)glucosamine + Lipid X <-> UDP + Lipid A disaccharide  (cytosol)
   Genes: peg.168

5. ATP:2,3,2',3'-tetrakis(3-hydroxytetradecanoyl)-D-glucosaminyl-beta-, EC 2.7.1.130
   ATP + Lipid A disaccharide <-> ADP + Lipid IV(A)  (cytosol)
   Genes: peg.878

6. 3-deoxy-D-manno-octulosonic acid transferase, EC 2.-.-.-
   CMP-KDO + Lipid IV(A) <-> CMP + KDO-lipid IV(A)  (cytosol)
   Genes: peg.3520

7. 3-deoxy-D-manno-octulosonic acid transferase, EC 2.-.-.-
   CMP-KDO + KDO-lipid IV(A) <-> CMP + kdo2-lipid iva  (cytosol)
   Genes: peg.3520

8. Endotoxin Synthesis (lauroyl transferase), EC 2.3.1.-
   kdo2-lipid iva + Dodecanoyl-ACP -> Lauroyl-KDO2-lipid IV(A) + ACP  (cytosol)
   Genes: peg.2213

9. Endotoxin Synthesis (myristoyl transferase), EC 2.3.1.-
   Lauroyl-KDO2-lipid IV(A) + Myristoyl-ACP -> kdo2-lipid a + ACP  (cytosol)
   Genes: peg.1021 or peg.1695

10. UDP-2,3-bis(3-hydroxytetradecanoyl)glucosamine diphosphatase, EC 3.6.1.-
   H2O + UDP-2,3-bis(3-hydroxytetradecanoyl)glucosamine -> UMP + Lipid X  (cytosol)
   Genes: peg.437

11. 2-Dehydro-3-deoxy-D-octonate-8-phosphate, EC 2.5.1.55
   H2O + Phosphoenolpyruvate + D-Arabinose5-phosphate -> Phosphate + H+ + 3-Deoxy-D-manno-octulosonate8-phosphate  (cytosol)
   Genes: peg.1168

12. 3-Deoxy-D-manno-octulosonate-8-phosphate 8-phosphohydrolase, EC 3.1.3.45
   H2O + 3-Deoxy-D-manno-octulosonate8-phosphate -> Phosphate + H+ + KDO  (cytosol)
   Genes: peg.2965

13. CTP:3-deoxy-D-manno-octulosonate cytidylyltransferase, EC 2.7.7.38
   CTP + KDO -> PPi + CMP-KDO  (cytosol)
   Genes: peg.881

14. UDP-N-acetyl-D-glucosamine 4-epimerase, EC 5.1.3.7
   UDP-N-acetylglucosamine <-> UDP-N-acetyl-D-galactosamine  (cytosol)
   Genes: peg.514

15. D-Arabinose-5-phosphate ketol-isomerase, EC 5.3.1.13
   D-Arabinose5-phosphate <-> D-Ribulose5-phosphate  (cytosol)
   Genes: peg.2964